# Cardiolipin Biosynthesis CL(18:2(9Z,12Z)/18:2(9Z,12Z)/16:0/18:4(6Z,9Z,12Z,15Z)) (SMP0217624)

Organism: Homo sapiens
Category: Metabolite Pathway / Metabolic

## Description
Cardiolipin (CL) is an important component of the inner mitochondrial membrane where it constitutes about 20% of the total lipid composition. It is essential for the optimal function of numerous enzymes that are involved in mitochondrial energy metabolism (Wikipedia). Cardiolipin biosynthesis occurs mainly in the mitochondria, but there also exists an alternative synthesis route for CDP-diacylglycerol that takes place in the endoplasmic reticulum. This second route may supplement this pathway. All membrane-localized enzymes are coloured dark green in the image. First, dihydroxyacetone phosphate (or glycerone phosphate) from glycolysis is used by the cytosolic enzyme glycerol-3-phosphate dehydrogenase [NAD(+)] to synthesize sn-glycerol 3-phosphate. Second, the mitochondrial outer membrane enzyme glycerol-3-phosphate acyltransferase esterifies an acyl-group to the sn-1 position of sn-glycerol 3-phosphate to form 1-acyl-sn-glycerol 3-phosphate (lysophosphatidic acid or LPA). Third, the enzyme 1-acyl-sn-glycerol-3-phosphate acyltransferase converts LPA into phosphatidic acid (PA or 1,2-diacyl-sn-glycerol 3-phosphate) by esterifying an acyl-group to the sn-2 position of the glycerol backbone. PA is then transferred to the inner mitochondrial membrane to continue cardiolipin synthesis. Fourth, magnesium-dependent phosphatidate cytidylyltransferase catalyzes the conversion of PA into CDP-diacylglycerol. Fifth, CDP-diacylglycerol--glycerol-3-phosphate 3-phosphatidyltransferase synthesizes phosphatidylglycerophosphate (PGP). Sixth, phosphatidylglycerophosphatase and protein-tyrosine phosphatase dephosphorylates PGP to form phosphatidylglycerol (PG). Last, cardiolipin synthase catalyzes the synthesis of cardiolipin by transferring a phosphatidyl group from a second CDP-diacylglycerol to PG. It requires a divalent metal cation cofactor.

## References
PMID 16678169, PMID 21173190, PMID 22409430, PMID 18238778, PMID 16460752, PMID 24549054, PMID 7772607, PMID 14702039, PMID 17974005